SRR22360833_bin.19 (ParkinsonLab/Chicken_microbiome): guanine and guanosine salvage
Organism: an organism or community that the file does not name
13 reactions and 2 genes.

reaction | equation | compartment | EC | gene rule | PMID
Adenosine:phosphate alpha-D-ribosyltransferase | Phosphate + Adenosine ⇌ Adenine + Ribose 1-phosphate | cytosol | 2.4.2.1 | k141_39875_36173_36961 | -
Deoxyadenosine:orthophosphate ribosyltransferase | Phosphate + Deoxyadenosine ⇌ Adenine + deoxyribose-1-phosphate | cytosol | 2.4.2.1 | k141_39875_36173_36961 | -
Deoxyguanosine:orthophosphate ribosyltransferase | Phosphate + Deoxyguanosine ⇌ Guanine + deoxyribose-1-phosphate | cytosol | 2.4.2.1 | k141_39875_36173_36961 | -
GMP:diphosphate 5-phospho-alpha-D-ribosyltransferase | PRPP + Guanine → H+ + PPi + GMP | cytosol | 2.4.2.22 | - | -
guanosine:phosphate alpha-D-ribosyltransferase | Phosphate + Guanosine ⇌ Guanine + Ribose 1-phosphate | cytosol | 2.4.2.1 | k141_39875_36173_36961 | -
inosine:phosphate alpha-D-ribosyltransferase | Phosphate + Inosine ⇌ HYXN + Ribose 1-phosphate | cytosol | 2.4.2.1 | k141_39875_36173_36961 | -
Deoxyinosine:orthophosphate ribosyltransferase | Phosphate + Deoxyinosine ⇌ HYXN + deoxyribose-1-phosphate | cytosol | 2.4.2.1 | k141_39875_36173_36961 | -
deoxyuridine:orthophosphate 2-deoxy-D-ribosyltransferase | Phosphate + Deoxyuridine ⇌ Uracil + deoxyribose-1-phosphate | cytosol | 2.4.2.1 | k141_39875_36173_36961 | -
purine-nucleoside:phosphate ribosyltransferase | Phosphate + Nebularine ⇌ Ribose 1-phosphate + Purine | cytosol | 2.4.2.1 | k141_39875_36173_36961 | -
N-Ribosylnicotinamide:orthophosphate ribosyltransferase | Phosphate + N-Ribosylnicotinamide → H+ + Ribose 1-phosphate + Nicotinamide | cytosol | 2.4.2.1 | k141_39875_36173_36961 | -
Nicotinate D-ribonucleoside:orthophosphate ribosyltransferase | Phosphate + Nicotinate D-ribonucleoside → H+ + Ribose 1-phosphate + Niacin | cytosol | 2.4.2.1 | k141_39875_36173_36961 | -
Xanthosine:orthophosphate ribosyltransferase | Phosphate + Xanthosine → Ribose 1-phosphate + XAN | cytosol | 2.4.2.1 | k141_39875_36173_36961 | -
XMP:pyrophosphate phosphoribosyltransferase | PRPP + XAN → H+ + PPi + XMP | cytosol | 2.4.2.22 | k141_112510_10067_10642 | -

Genes: k141_39875_36173_36961, k141_112510_10067_10642